Starch and sucrose metabolism in an organism or community that the file does not name
Subsystem of 1350 (emmaatlls/git_repository_emma), a genome-scale metabolic model of an organism or community that the file does not name. It holds 6 reactions and 4 genes.
The model file names no subsystems; reactions are grouped by the subsystem or pathway that their identifiers have in BiGG, VMH, KEGG or MetaCyc, so a group may be only a fragment of its pathway.

1. Beta-glucosidase (BGLA), EC 3.2.1.21, 3.2.1.74
   Cellobiose + H2O <-> 2 D-Glucose  (cytosol)
   Genes: PHODBB_02039 or PHODBB_02833
   KEGG R00306, R06104; MetaNetX MNXR96241

2. Glycogen synthase  ADPGlc   4 units (GLCS3_1)
   4 ADPglucose -> 4 ADP + Glycogen 4 units linear glucan + 4 H+  (cytosol)

3. 1 4 alpha glucan branching enzyme  glyg4n   bglyg4n (GLBRAN3)
   Glycogen 4 units linear glucan -> Branching glycogen 4 units  (cytosol)

4. Glycogen debranching enzyme  bglyg4n   glyg4n (GLDBRAN3)
   Branching glycogen 4 units -> Glycogen 4 units linear glucan  (cytosol)
   Genes: PHODBB_00641

5. Isoamylase (ISOAML)
   Branching glycogen 4 units + H2O -> Maltotetraose  (cytosol)
   Genes: PHODBB_00641

6. Alpha glucosidase (MALT), EC 3.2.1.20
   H2O + Maltose -> 2 D-Glucose  (cytosol)
   Genes: PHODBB_01817
   KEGG R00028; MetaNetX MNXR101350